One subsystem of . (ModelSEED/MicrobiomeNotebooks), a genome-scale metabolic model of Clostridiales bacterium: 27 reactions and 37 genes.
The model file names no subsystems; reactions are grouped by the subsystem or pathway that their identifiers have in BiGG, VMH, KEGG or MetaCyc, so a group may be only a fragment of its pathway.

reaction | equation | compartment | EC | gene rule | PMID
trans-4-Hydroxy-L-proline 2-epimerase | trans-4-Hydroxy-L-proline <=> cis-4-Hydroxy-D-proline | cytosol | 5.1.1.8 | OLODHC_05115 | -
cis-4-Hydroxy-D-proline:oxygen oxidoreductase (deaminating) | O2 + cis-4-Hydroxy-D-proline => H2O2 + H+ + 1-Pyrroline-4-hydroxy-2-carboxylate | cytosol | 1.4.3.3 | OLODHC_05135 | -
N2-Acetyl-L-ornithine:2-oxoglutarate aminotransferase | 2-Oxoglutarate + N-Acetylornithine <=> L-Glutamate + 2-Acetamido-5-oxopentanoate | cytosol | 2.6.1.11 | OLODHC_10885 or OLODHC_10885 | -
Acetyl-CoA:L-glutamate N-acetyltransferase | Acetyl-CoA + L-Glutamate => CoA + H+ + N-Acetyl-L-glutamate | cytosol | 2.3.1.1 | OLODHC_10895 or OLODHC_04095 or OLODHC_04515 or OLODHC_08555 or OLODHC_08670 or OLODHC_08730 or OLODHC_10985 or OLODHC_12230 or OLODHC_12450 or OLODHC_13890 | -
N2-Acetyl-L-ornithine:L-glutamate N-acetyltransferase | L-Glutamate + N-Acetylornithine <=> Ornithine + N-Acetyl-L-glutamate | cytosol | 2.3.1.35 | OLODHC_10895 | -
L-ornithine ammonia-lyase (cyclizing; L-proline-forming) | Ornithine => NH3 + L-Proline | cytosol | 4.3.1.12 | OLODHC_14025 | -
L-Proline:NADP+ 5-oxidoreductase | NADP + L-Proline <=> NADPH + 2 H+ + 1-Pyrroline-5-carboxylate | cytosol | 1.5.1.2 | OLODHC_02835 | -
L-Proline:NAD+ 5-oxidoreductase | NAD + L-Proline <=> NADH + 2 H+ + 1-Pyrroline-5-carboxylate | cytosol | 1.5.1.2 | OLODHC_02835 | -
proline racemase | L-Proline <=> D-Proline | cytosol | 5.1.1.4 | OLODHC_05115 or OLODHC_12655 | -
D-Proline:oxygen oxidoreductase (deaminating) | O2 + D-Proline => H2O2 + H+ + 1-Pyrroline-2-carboxylate | cytosol | 1.4.3.3 | OLODHC_05135 | -
5-Aminopentanoate:lipoate oxidoreductase (cyclizing) | 5-Aminopentanoate + Lipoate <=> D-Proline + Dihydrolipoate | cytosol | 1.21.4.1, 1.4.1.12 | OLODHC_12630 and (OLODHC_12620 or OLODHC_12625 or OLODHC_12640 or OLODHC_14000) and (OLODHC_12620 or OLODHC_12625 or OLODHC_12640 or OLODHC_14000) | -
N2-Acetyl-L-ornithine amidohydrolase | H2O + N-Acetylornithine <=> Acetate + Ornithine | cytosol | 3.5.1.14, 3.5.1.16 | OLODHC_07725 or OLODHC_07745 or OLODHC_12780 or OLODHC_13860 | -
N-acetyl-L-citrulline amidohydrolase | H2O + N-Acetyl-L-citrulline <=> Acetate + Citrulline | cytosol | 3.5.1.16 | OLODHC_07725 or OLODHC_07745 or OLODHC_12780 or OLODHC_13860 | -
Carbamoyl-phosphate:L-ornithine carbamoyltransferase | Ornithine + Carbamoylphosphate => Phosphate + H+ + Citrulline | cytosol | 2.1.3.3 | OLODHC_13935 | -
L-ornithine carboxy-lyase (putrescine-forming) | Ornithine + H+ => CO2 + Putrescine | cytosol | 4.1.1.17 | - | -
carboxyspermidine:NADP+ oxidoreductase | NADPH + H+ + Putrescine + L-Aspartate4-semialdehyde <=> H2O + NADP + (2S)-2-amino-5-[(3-aminopropyl)amino]pentanoate | cytosol | 1.5.1.-, 1.5.1.43 | OLODHC_13150 | -
carboxyspermidine carboxy-lyase (spermidine-forming) | H+ + (2S)-2-amino-5-[(3-aminopropyl)amino]pentanoate => CO2 + Spermidine | cytosol | 4.1.1.-, 4.1.1.96 | OLODHC_13145 | -
ATP:N-acetyl-L-glutamate 5-phosphotransferase | ATP + N-Acetyl-L-glutamate <=> ADP + n-acetylglutamyl-phosphate | cytosol | 2.7.2.8 | OLODHC_10890 or OLODHC_10890 | -
N-acetyl-L-glutamate-5-semialdehyde:NADP+ 5-oxidoreductase (phosphrylating) | NADPH + H+ + n-acetylglutamyl-phosphate => NADP + Phosphate + 2-Acetamido-5-oxopentanoate | cytosol | 1.2.1.38 | OLODHC_10905 | -
L-arginine carboxy-lyase (agmatine-forming) | L-Arginine + H+ => CO2 + Agmatine | cytosol | 4.1.1.19 | OLODHC_13165 | -
Agmatine amidinohydrolase | H2O + Agmatine => Urea + Putrescine | cytosol | 3.5.3.11 | OLODHC_13155 | -
L-Arginine amidinohydrolase | H2O + L-Arginine => Ornithine + Urea | cytosol | 3.5.3.1 | OLODHC_04785 | -
4-Aminobutyraldehyde:NAD+ oxidoreductase | H2O + NADP + 4-Aminobutanal => NADPH + 2 H+ + GABA | cytosol | 1.2.1.3 | OLODHC_05145 or OLODHC_07780 or OLODHC_11100 | -
4-aminobutanal:NAD+ 1-oxidoreductase | H2O + NAD + 4-Aminobutanal => NADH + 2 H+ + GABA | cytosol | 1.2.1.-, 1.2.1.19, 1.2.1.3 | OLODHC_05145 or OLODHC_07780 or OLODHC_11100 | -
L-Glutamate 5-semialdehyde:NAD+ oxidoreductase | H2O + NAD + L-Glutamate5-semialdehyde => NADH + L-Glutamate + 2 H+ | cytosol | 1.2.1.88, 1.5.1.12 | OLODHC_09130 or OLODHC_09130 | -
L-glutamate 5-semialdehyde dehydratase (spontaneous) | L-Glutamate5-semialdehyde => H2O + H+ + 1-Pyrroline-5-carboxylate | cytosol | - | - | -
rxn05129 | Phosphocreatine => Phosphate + Creatinine | cytosol | - | - | -

Subsystem: Arginine and proline metabolism